One subsystem of P2_A3 (Mvgnu/glyclact), a genome-scale metabolic model of an organism or community that the file does not name: 4 reactions and 7 genes.
The model file names no subsystems; reactions are grouped by the subsystem or pathway that their identifiers have in BiGG, VMH, KEGG or MetaCyc, so a group may be only a fragment of its pathway.

- 3 Hydroxyphenylacetic acid C8H8O3 [periplasm] + H+ [periplasm] → 3 Hydroxyphenylacetic acid C8H8O3 [cytosol] + H+ [cytosol]. HPA permease, encoded by JCDJINHA_02917.
- 3 Hydroxyphenylacetic acid C8H8O3 + H+ + NADH + O2 → 3-4-Dihydroxyphenylacetate + H2O + NAD+ in the cytosol. HPA monooxygenase (EC 1.14.13.3, 1.14.14.9), encoded by JCDJINHA_02914 or (JCDJINHA_02914 and JCDJINHA_02915).
- 5-Carboxy-2-oxohept-3-enedioate + H+ → 2-Hydroxyhepta-2-4-dienedioate + CO2 in the cytosol. OPET decarboxylase, encoded by JCDJINHA_02923.
- Phenylacetic acid [extracellular space] ⇌ Phenylacetic acid [periplasm]. Phenylacetic acid transport via outer membrane porin, encoded by JCDJINHA_00667 or JCDJINHA_01795 or JCDJINHA_02437.

Subsystem: Aromatic Acid Breakdown